SRR9274925.asm1 (Gibbons-Lab/2021_microbiome_course_data): Galactose metabolism
Organism: an organism or community that the file does not name
3 reactions and 2 genes.
The model file names no subsystems; reactions are grouped by the subsystem or pathway that their identifiers have in BiGG, VMH, KEGG or MetaCyc, so a group may be only a fragment of its pathway.

1. Galactose-6-phosphate isomerase
   D-Galactose 6-phosphate <-> D-Tagatose 6-phosphate  (cytosol)

2. Galactose 1 phosphate uridylyltransferase, EC 2.7.7.10, 2.7.7.64
   Alpha-D-Galactose 1-phosphate + H+ + UTP <-> Diphosphate + UDPgalactose  (cytosol)
   Genes: k141_43_72

3. Raffinose galactohydrolase, EC 3.2.1.22
   H2O + Raffinose -> D-Galactose + Sucrose  (cytosol)
   Genes: k141_29_15

Genes: k141_43_72, k141_29_15